Arginine Biosynthesis in Staphylococcus aureus subsp. aureus JH9
Subsystem of Staphylococcus_aureus_subsp._aureus_JH9_SEED_model (yw595/SEED), a genome-scale metabolic model of Staphylococcus aureus subsp. aureus JH9. It holds 8 reactions and 8 genes.

1. Acetyl-CoA:L-glutamate N-acetyltransferase, EC 2.3.1.1
   Acetyl-CoA + L-Glutamate -> CoA + H+ + N-Acetyl-L-glutamate  (cytosol)
   Genes: peg.1111

2. N2-Acetyl-L-ornithine:L-glutamate N-acetyltransferase, EC 2.3.1.35
   L-Glutamate + N-Acetylornithine <-> Ornithine + N-Acetyl-L-glutamate  (cytosol)
   Genes: peg.1111

3. Carbamoyl-phosphate:L-ornithine carbamoyltransferase, EC 2.1.3.3
   Ornithine + Carbamoylphosphate -> Phosphate + 2 H+ + Citrulline  (cytosol)
   Genes: (peg.1890) or (peg.2132)

4. L-Citrulline:L-aspartate ligase (AMP-forming), EC 6.3.4.5
   ATP + L-Aspartate + Citrulline <-> PPi + AMP + L-Argininosuccinate  (cytosol)
   Genes: peg.60

5. N-(L-Argininosuccinate) arginie-lyase, EC 4.3.2.1
   L-Argininosuccinate <-> L-Arginine + Fumarate  (cytosol)
   Genes: peg.59

6. N2-Acetyl-L-ornithine amidohydrolase, EC 3.5.1.16
   H2O + N-Acetylornithine <-> Acetate + Ornithine  (cytosol)
   Genes: peg.1328

7. ATP:N-acetyl-L-glutamate 5-phosphotransferase, EC 2.7.2.8
   ATP + H+ + N-Acetyl-L-glutamate <-> ADP + n-acetylglutamyl-phosphate  (cytosol)
   Genes: peg.1112

8. N-Acetyl-L-glutamate-5-semialdehyde:NADP+ 5-oxidoreductase, EC 1.2.1.38
   NADPH + n-acetylglutamyl-phosphate -> NADP + Phosphate + 2-Acetamido-5-oxopentanoate  (cytosol)
   Genes: peg.1110

Genes: peg.59, peg.1111, peg.1110, peg.60, peg.1890, peg.2132, peg.1328, peg.1112